AGORA2 Staphylococcus aureus M0927: Transport, extracellular (part 2 of 2)
Organism: Staphylococcus aureus M0927
184 reactions and 146 genes.

88. Glycyl-L-phenylalanine transport via ABC system
   ATP [cytosol] + Glycylphenylalanine [extracellular space] + Water [cytosol] -> ADP [cytosol] + Glycylphenylalanine [cytosol] + proton [cytosol] + hydrogenphosphate [cytosol]
   Genes: (B470_RS12020 or B470_RS12000) or (B470_RS12030 or B470_RS11990) or (B470_RS12015 or B470_RS11995) or B470_RS08090 or (B470_RS05005 or B470_RS12010 or B470_RS12005)

89. Glycyl-L-proline transport via ABC system
   ATP [cytosol] + Glycylproline [extracellular space] + Water [cytosol] -> ADP [cytosol] + Glycylproline [cytosol] + proton [cytosol] + hydrogenphosphate [cytosol]
   Genes: (B470_RS12020 or B470_RS12000) or (B470_RS11990 or B470_RS12030) or (B470_RS11995 or B470_RS12015) or B470_RS08090 or (B470_RS05005 or B470_RS12010 or B470_RS12005)

90. Glycyl-L-tyrosine transport via ABC system
   ATP [cytosol] + Glycyl-L-tyrosine [extracellular space] + Water [cytosol] -> ADP [cytosol] + Glycyl-L-tyrosine [cytosol] + proton [cytosol] + hydrogenphosphate [cytosol]
   Genes: (B470_RS12000 or B470_RS12020) or (B470_RS11990 or B470_RS12030) or (B470_RS12015 or B470_RS11995) or B470_RS08090 or (B470_RS12005 or B470_RS05005 or B470_RS12010)

91. Glycine Reversible Transport via Proton Symport
   Glycine [extracellular space] + proton [extracellular space] <-> Glycine [cytosol] + proton [cytosol]
   Genes: 1213734.3.1573_7.peg or 1213734.3.2367_7.peg

92. H2O Transport via Diffusion
   Water [extracellular space] <-> Water [cytosol]

93. h2s transport (diffusion)
   Hydrogen sulfide [extracellular space] <-> Hydrogen sulfide [cytosol]

94. Heme transport via ABC system, EC 3.6.3.41
   ATP [cytosol] + Water [cytosol] + Protoheme [extracellular space] -> ADP [cytosol] + proton [cytosol] + Protoheme [cytosol] + hydrogenphosphate [cytosol]
   Genes: (B470_RS12235 or B470_RS06685 or B470_RS04405) and B470_RS06680 and B470_RS06675

95. Mercury (Hg+2) ABC transporter
   ATP [cytosol] + Water [cytosol] + Hg2+ [cytosol] -> ADP [cytosol] + proton [cytosol] + Hg2+ [extracellular space] + hydrogenphosphate [cytosol]
   Genes: B470_RS08525

96. Transport of L-Histidine by Y+ Transporter
   L-histidine [cytosol] <-> L-histidine [extracellular space]
   Genes: 1213734.3.2245_16.peg

97. L-isoleucine reversible transport via proton symport
   proton [extracellular space] + L-isoleucine [extracellular space] <-> proton [cytosol] + L-isoleucine [cytosol]
   Genes: B470_RS05335 or B470_RS14085 or B470_RS04755

98. Transport of L-Isoleucine  via Sodium Symport
   L-isoleucine [extracellular space] + Sodium [extracellular space] -> L-isoleucine [cytosol] + Sodium [cytosol]
   Genes: 1213734.3.1285_27.peg

99. Inosine Transport in via Proton Symport, Reversible
   proton [extracellular space] + Inosine [extracellular space] <-> proton [cytosol] + Inosine [cytosol]
   Genes: B470_RS09915

100. Lactose transport via PEP:Pyr PTS, EC 2.8.3.1
   Lactose [extracellular space] + Phosphoenolpyruvate [cytosol] -> Lactose 6-phosphate [cytosol] + Pyruvate [cytosol]
   Genes: B470_RS06750 or B470_RS06755 or B470_RS06750

101. L-leucine reversible transport via proton symport
   proton [extracellular space] + L-leucine [extracellular space] <-> proton [cytosol] + L-leucine [cytosol]
   Genes: B470_RS04755 or B470_RS14085 or B470_RS05335

102. Transport of L-Leucine via Sodium Symport
   L-leucine [extracellular space] + Sodium [extracellular space] -> L-leucine [cytosol] + Sodium [cytosol]
   Genes: 1213734.3.1285_27.peg

103. L-lysine transport out via proton antiport (cytoplasm to extracellular)
   proton [extracellular space] + L-lysine [cytosol] -> proton [cytosol] + L-lysine [extracellular space]
   Genes: B470_RS11305

104. L-Lactate Reversible Transport via Proton Symport
   proton [extracellular space] + L-lactate [extracellular space] <-> proton [cytosol] + L-lactate [cytosol]
   Genes: B470_RS04385 or B470_RS07595

105. na1[c]/malate symporter
   L-malate [extracellular space] + Sodium [extracellular space] <-> L-malate [cytosol] + Sodium [cytosol]
   Genes: B470_RS09200

106. L-malate reversible transport via proton symport
   proton [extracellular space] + L-malate [extracellular space] <-> proton [cytosol] + L-malate [cytosol]
   Genes: B470_RS09200

107. maltohexaose transport via ABC system
   ATP [cytosol] + Water [cytosol] + Maltohexaose [extracellular space] -> ADP [cytosol] + proton [cytosol] + Maltohexaose [cytosol] + hydrogenphosphate [cytosol]
   Genes: B470_RS04900 or B470_RS04905 or B470_RS04890 or B470_RS04895

108. Maltotriose transport via ABC system, EC 3.6.3
   ATP [cytosol] + Water [cytosol] + maltotriose [extracellular space] -> ADP [cytosol] + proton [cytosol] + maltotriose [cytosol] + hydrogenphosphate [cytosol]
   Genes: B470_RS04890 and B470_RS04900 and B470_RS04895 and B470_RS04905

109. maltose transport via ABC system, EC 3.6.3.19
   ATP [cytosol] + Water [cytosol] + Maltose [extracellular space] -> ADP [cytosol] + proton [cytosol] + Maltose [cytosol] + hydrogenphosphate [cytosol]
   Genes: B470_RS04890 or B470_RS04890 or (B470_RS04905 and B470_RS04895 and B470_RS04900)

110. maltose transport via PEP:Pyr PTS
   Maltose [extracellular space] + Phosphoenolpyruvate [cytosol] -> Maltose 6-phosphate [cytosol] + Pyruvate [cytosol]
   Genes: B470_RS12465 and B470_RS05030 and B470_RS05030 and unknown gene

111. Mannose-6-phosphate transport via phosphate antiport
   D-Mannose 6-phosphate [extracellular space] + 2 hydrogenphosphate [cytosol] -> D-Mannose 6-phosphate [cytosol] + 2 hydrogenphosphate [extracellular space]
   Genes: B470_RS04930

112. mannose transport via ABC transporter
   ATP [cytosol] + Water [cytosol] + D-Mannose [extracellular space] -> ADP [cytosol] + proton [cytosol] + D-Mannose [cytosol] + hydrogenphosphate [cytosol]

113. D-mannose transport via PEP:Pyr PTS
   D-Mannose [extracellular space] + Phosphoenolpyruvate [cytosol] -> D-Mannose 6-phosphate [cytosol] + Pyruvate [cytosol]
   Genes: unknown gene and B470_RS08940 and B470_RS12465 and B470_RS08940 and B470_RS08940

114. L-methionyl-L-alanine transport via ABC system
   ATP [cytosol] + Water [cytosol] + L-methionyl-L-alanine [extracellular space] -> ADP [cytosol] + proton [cytosol] + L-methionyl-L-alanine [cytosol] + hydrogenphosphate [cytosol]
   Genes: (B470_RS12020 or B470_RS12000) or (B470_RS12030 or B470_RS11990) or (B470_RS11995 or B470_RS12015) or B470_RS08090 or (B470_RS12005 or B470_RS12010 or B470_RS05005)

115. D-methionine transport via ABC system
   ATP [cytosol] + Water [cytosol] + D-Methionine [extracellular space] -> ADP [cytosol] + proton [cytosol] + D-Methionine [cytosol] + hydrogenphosphate [cytosol]
   Genes: (B470_RS11375 or B470_RS05975) and unknown gene and (B470_RS05970 or B470_RS11370)

116. L-methionine S-oxide transport via ABC system
   ATP [cytosol] + Water [cytosol] + L-Methionine Sulfoxide [extracellular space] -> ADP [cytosol] + proton [cytosol] + L-Methionine Sulfoxide [cytosol] + hydrogenphosphate [cytosol]
   Genes: (B470_RS05970 or B470_RS11370) and (B470_RS11375 or B470_RS05975) and unknown gene

117. L-methionine R-oxide transport via ABC system
   ATP [cytosol] + Water [cytosol] + L-methionine-R-sulfoxide [extracellular space] -> ADP [cytosol] + proton [cytosol] + L-methionine-R-sulfoxide [cytosol] + hydrogenphosphate [cytosol]
   Genes: (B470_RS05970 or B470_RS11370) and unknown gene and (B470_RS11375 or B470_RS05975)

118. L-methionine transport via ABC system
   ATP [cytosol] + Water [cytosol] + L-methionine [extracellular space] -> ADP [cytosol] + proton [cytosol] + L-methionine [cytosol] + hydrogenphosphate [cytosol]
   Genes: 1213734.3.2607_28.peg or 1213734.3.2609_26.peg or 1213734.3.381_23.peg or 1213734.3.737_23.peg

119. L-methionine reversible transport via proton symport
   proton [extracellular space] + L-methionine [extracellular space] <-> proton [cytosol] + L-methionine [cytosol]
   Genes: 1213734.3.2255.peg

120. Menaquinone Secretion/ Uptake (Menaquinone 8)
   Menaquinone 8 [cytosol] <-> Menaquinone 8 [extracellular space]

121. mannitol transport via PEP:Pyr PTS
   D-Mannitol [extracellular space] + Phosphoenolpyruvate [cytosol] -> D-Mannitol 1-phosphate [cytosol] + Pyruvate [cytosol]
   Genes: B470_RS06545 and unknown gene and B470_RS06545 and B470_RS06555 and B470_RS12465

122. manganese transport via ABC system, EC 3.6.3.35
   ATP [cytosol] + Water [cytosol] + Mn2+ [extracellular space] -> ADP [cytosol] + proton [cytosol] + Mn2+ [cytosol] + hydrogenphosphate [cytosol]
   Genes: B470_RS10455 and unknown gene and B470_RS10460 and B470_RS10465

123. manganese transport in via proton symport
   proton [extracellular space] + Mn2+ [extracellular space] -> proton [cytosol] + Mn2+ [cytosol]
   Genes: B470_RS12570

124. Menaquinone 7 secretion
   Menaquinone 7 [cytosol] -> Menaquinone 7 [extracellular space]

125. Nicotinic acid transport by proton symport reversible
   proton [cytosol] + Nicotinate [cytosol] <-> proton [extracellular space] + Nicotinate [extracellular space]

126. sodium transport out via proton antiport
   proton [extracellular space] + Sodium [cytosol] -> proton [cytosol] + Sodium [extracellular space]
   Genes: (B470_RS12100 or B470_RS07955 or B470_RS10445) or (B470_RS07265 and (B470_RS10445 or B470_RS07955 or B470_RS12100))

127. Nicotinamide transport by proton symport reversible
   proton [cytosol] + Nicotinamide [cytosol] <-> proton [extracellular space] + Nicotinamide [extracellular space]

128. Transport of Ammonium ion, EC 3.2.1.18
   Ammonium [extracellular space] <-> Ammonium [cytosol]

129. nickel transport via ABC system, EC 3.6.3.24
   ATP [cytosol] + Water [cytosol] + nickel [extracellular space] -> ADP [cytosol] + proton [cytosol] + nickel [cytosol] + hydrogenphosphate [cytosol]
   Genes: B470_RS09215

130. nitrate transport in via proton symport
   proton [extracellular space] + Nitrate [extracellular space] -> proton [cytosol] + Nitrate [cytosol]
   Genes: B470_RS07695

131. nitrate transport in via nitrite antiport
   Nitrite [cytosol] + Nitrate [extracellular space] -> Nitrite [extracellular space] + Nitrate [cytosol]
   Genes: 1213734.3.2317_15.peg

132. O2 transport in via diffusion
   O2 [extracellular space] -> O2 [cytosol]

133. Lead (Pb+2) ABC transporter
   ATP [cytosol] + Water [cytosol] + Lead [cytosol] -> ADP [cytosol] + proton [cytosol] + Lead [extracellular space] + hydrogenphosphate [cytosol]
   Genes: B470_RS08525

134. pimelate transport via diffusion, reversible
   Pimelate [extracellular space] <-> Pimelate [cytosol]

135. phosphate transport via ABC system, EC 3.6.3.27
   ATP [cytosol] + Water [cytosol] + hydrogenphosphate [extracellular space] -> ADP [cytosol] + proton [cytosol] + 2 hydrogenphosphate [cytosol]
   Genes: B470_RS13990 and B470_RS13995 and B470_RS13980 and B470_RS13985

136. PIt6b irreversible
   proton [extracellular space] + hydrogenphosphate [extracellular space] -> proton [cytosol] + hydrogenphosphate [cytosol]
   Genes: B470_RS10620

137. PIt7ir
   3 Sodium [extracellular space] + hydrogenphosphate [extracellular space] -> 3 Sodium [cytosol] + hydrogenphosphate [cytosol]
   Genes: B470_RS04360

138. Pantothenate sodium symporter
   Sodium [extracellular space] + (R)-Pantothenate [extracellular space] -> Sodium [cytosol] + (R)-Pantothenate [cytosol]
   Genes: 1213734.3.1821_1.peg

139. Diphosphate export via proton symport
   proton [cytosol] + Diphosphate [cytosol] -> proton [extracellular space] + Diphosphate [extracellular space]
   Genes: B470_RS10620

140. Transport of Proline via Pat4
   L-proline [extracellular space] <-> L-proline [cytosol]
   Genes: B470_RS10175

141. L proline transport in via proton symport
   proton [extracellular space] + L-proline [extracellular space] -> proton [cytosol] + L-proline [cytosol]
   Genes: B470_RS10175

142. Na+/Proline-L Symporter
   Sodium [extracellular space] + L-proline [extracellular space] -> Sodium [cytosol] + L-proline [cytosol]
   Genes: B470_RS16860

143. Putrescine-ABC transport, EC 3.6.3.31
   ATP [cytosol] + Water [cytosol] + Putrescine [extracellular space] -> ADP [cytosol] + proton [cytosol] + hydrogenphosphate [cytosol] + Putrescine [cytosol]
   Genes: unknown genes and B470_RS12555 and unknown gene and B470_RS12550 and B470_RS12540 and B470_RS12545

144. riboflavin transport in via proton symport reversible
   proton [extracellular space] + Riboflavin [extracellular space] <-> proton [cytosol] + Riboflavin [cytosol]
   Genes: B470_RS14450

145. salicin transport via PEP:Pyr PTS
   Phosphoenolpyruvate [cytosol] + Salicin [extracellular space] -> Pyruvate [cytosol] + Salicin 6-phosphate [cytosol]
   Genes: unknown genes and B470_RS12465 and unknown genes

146. D sorbitol transport via PEPPyr PTS
   Phosphoenolpyruvate [cytosol] + D-glucitol [extracellular space] -> Pyruvate [cytosol] + D-Sorbitol 6-phosphate [cytosol]
   Genes: unknown genes and B470_RS12465 and unknown gene

147. L-serine reversible transport via proton symport
   proton [extracellular space] + L-serine [extracellular space] <-> proton [cytosol] + L-serine [cytosol]
   Genes: B470_RS15480 or B470_RS07950

148. Siroheme transport via ABC system
   ATP [cytosol] + Water [cytosol] + Siroheme [extracellular space] -> ADP [cytosol] + proton [cytosol] + hydrogenphosphate [cytosol] + Siroheme [cytosol]

149. sulfate transport in via proton symport
   proton [extracellular space] + sulfate [extracellular space] <-> proton [cytosol] + sulfate [cytosol]

150. spermidine transport via ABC system, EC 3.6.3.31
   ATP [cytosol] + Water [cytosol] + Spermidine [extracellular space] -> ADP [cytosol] + proton [cytosol] + hydrogenphosphate [cytosol] + Spermidine [cytosol]
   Genes: B470_RS12555 and unknown genes and B470_RS12545 and B470_RS12540 and B470_RS12550 and unknown gene

151. succinate transport via proton symport
   proton [extracellular space] + Succinate [extracellular space] <-> proton [cytosol] + Succinate [cytosol]

152. sucrose transport via PEP:Pyr PTS, EC 2.7.1.69
   Phosphoenolpyruvate [cytosol] + Sucrose [extracellular space] -> Pyruvate [cytosol] + Sucrose 6-phosphate [cytosol]
   Genes: B470_RS12465 and B470_RS07650 and unknown gene and B470_RS07650

153. Thymidine Transport in via Proton Symport Reversible
   proton [extracellular space] + Thymidine [extracellular space] <-> proton [cytosol] + Thymidine [cytosol]
   Genes: B470_RS09915

154. Thymidine Transport in via Sodium Symport
   Sodium [extracellular space] + Thymidine [extracellular space] -> Sodium [cytosol] + Thymidine [cytosol]
   Genes: B470_RS05370

155. thiamine transport via ABC system
   ATP [cytosol] + Water [cytosol] + Thiamin [extracellular space] -> ADP [cytosol] + proton [cytosol] + hydrogenphosphate [cytosol] + Thiamin [cytosol]

156. Thiamine Transprot (Passive - Red Blood Cell)
   Thiamin [extracellular space] <-> Thiamin [cytosol]

157. Trimethylamine N-oxide transport via proton symport, reversible
   proton [extracellular space] + Trimethylamine N-oxide [extracellular space] <-> proton [cytosol] + Trimethylamine N-oxide [cytosol]

158. Trimethylamine transport via proton symport, reversible
   proton [extracellular space] + trimethylamine [extracellular space] <-> proton [cytosol] + trimethylamine [cytosol]

159. trehalose transport via PEP:Pyr PTS, EC 2.7.1.69
   Phosphoenolpyruvate [cytosol] + Trehalose [extracellular space] -> Pyruvate [cytosol] + alpha,alpha-Trehalose 6-phosphate [cytosol]
   Genes: B470_RS06030 and B470_RS12465 and unknown gene and B470_RS06030

160. uracil transport in via proton symport
   proton [extracellular space] + uracil [extracellular space] -> proton [cytosol] + uracil [cytosol]
   Genes: B470_RS13040

161. Urea Transport via Facilitate Diffusion
   Urea [extracellular space] <-> Urea [cytosol]
   Genes: B470_RS07200

162. Uridine Transport in via Proton Symport Reversible
   proton [extracellular space] + Uridine [extracellular space] <-> proton [cytosol] + Uridine [cytosol]
   Genes: B470_RS09915

163. Uridine Transport in via Sodium Symport
   Sodium [extracellular space] + Uridine [extracellular space] -> Sodium [cytosol] + Uridine [cytosol]
   Genes: B470_RS05370

164. L-valine reversible transport via proton symport
   proton [extracellular space] + L-valine [extracellular space] <-> proton [cytosol] + L-valine [cytosol]
   Genes: B470_RS05335 or B470_RS14085 or B470_RS04755

165. L-Valine Transport in via Sodium Symport
   Sodium [extracellular space] + L-valine [extracellular space] -> Sodium [cytosol] + L-valine [cytosol]
   Genes: 1213734.3.1285_27.peg

166. xanthine transport in via proton symport
   proton [extracellular space] + Xanthine [extracellular space] -> proton [cytosol] + Xanthine [cytosol]
   Genes: 1213734.3.333.peg

167. zinc transport via ABC system, EC 3.6.3.5
   ATP [cytosol] + Water [cytosol] + Zinc [extracellular space] -> ADP [cytosol] + proton [cytosol] + hydrogenphosphate [cytosol] + Zinc [cytosol]
   Genes: B470_RS14795 and unknown gene and B470_RS14800

168. Major Facilitator (Mfs) Tcdb:2.A.18.6.3
   L-glutamate [extracellular space] + Sodium [extracellular space] -> L-glutamate [cytosol] + Sodium [cytosol]
   Genes: B470_RS07485

169. Free Diffusion
   formaldehyde [extracellular space] <-> formaldehyde [cytosol]

170. Major Facilitator(MFS) TCDB:2.A.1.14.6
   Chloride [extracellular space] <-> Chloride [cytosol]

171. Adenosylcobalamin transport via ABC system
   Adenosylcobalamin [extracellular space] + ATP [cytosol] + Water [cytosol] -> Adenosylcobalamin [cytosol] + ADP [cytosol] + proton [cytosol] + hydrogenphosphate [cytosol]
   Genes: 1213734.3.2106_55.peg or 1213734.3.530_55.peg

172. Release of B12 by SIMPle Diffusion
   Adenosylcobalamin [cytosol] -> Adenosylcobalamin [extracellular space]

173. Cob(1)alamin transport via ABC system, EC 3.6.3.33
   ATP [cytosol] + Cob(I)alamin [extracellular space] + Water [cytosol] -> ADP [cytosol] + Cob(I)alamin [cytosol] + proton [cytosol] + hydrogenphosphate [cytosol]

174. Cobalamin secretion
   Cob(I)alamin [cytosol] -> Cob(I)alamin [extracellular space]

175. Copper transport via ABC system, EC 3.6.3.4
   ATP [cytosol] + Cu2+ [extracellular space] + Water [cytosol] -> ADP [cytosol] + Cu2+ [cytosol] + proton [cytosol] + hydrogenphosphate [cytosol]
   Genes: B470_RS08525

176. Copper export via ATPase, EC 3.6.3, 3.6.3.4
   ATP [cytosol] + Cu2+ [cytosol] + Water [cytosol] -> ADP [cytosol] + Cu2+ [extracellular space] + proton [cytosol] + hydrogenphosphate [cytosol]
   Genes: B470_RS08525

177. H+/K+ Gastric/Non-Gastric P-ATPase And ABC ATPase, EC 3.6.3.10, 3.6.3.12
   ATP [cytosol] + Water [cytosol] + potassium [extracellular space] -> ADP [cytosol] + proton [extracellular space] + potassium [cytosol] + hydrogenphosphate [cytosol]
   Genes: (B470_RS06175 or B470_RS04225) or (B470_RS04220 or B470_RS06180) or (B470_RS06170 or B470_RS04230)

178. potassium transport via uniport reversible (facilitated diffusion)
   potassium [extracellular space] <-> potassium [cytosol]

179. potassium proton antiporter irreversible
   proton [extracellular space] + potassium [cytosol] -> proton [cytosol] + potassium [extracellular space]
   Genes: B470_RS12485

180. ammonium transport out via K+ antiport
   potassium [cytosol] + Ammonium [extracellular space] -> potassium [extracellular space] + Ammonium [cytosol]
   Genes: B470_RS17605

181. magnesium transport via ABC system, EC 3.6.3.2
   ATP [cytosol] + Water [cytosol] + magnesium [extracellular space] -> ADP [cytosol] + proton [cytosol] + magnesium [cytosol] + hydrogenphosphate [cytosol]

182. magnesium transport in/out via permease (no H+)
   magnesium [cytosol] <-> magnesium [extracellular space]
   Genes: B470_RS07495 or B470_RS07645

183. D-ribose transport out via ABC system
   ATP [cytosol] + Water [cytosol] + D-ribose [cytosol] -> ADP [cytosol] + proton [cytosol] + hydrogenphosphate [cytosol] + D-ribose [extracellular space]
   Genes: B470_RS05165 and unknown genes

184. D-ribose transport via ABC system, EC 3.6.3.17
   ATP [cytosol] + Water [cytosol] + D-ribose [extracellular space] -> ADP [cytosol] + proton [cytosol] + hydrogenphosphate [cytosol] + D-ribose [cytosol]
   Genes: (B470_RS05165 and unknown genes or B470_RS05170